Glycerolipid metabolism in Delftia acidovorans SPH 1
Subsystem of EMBL GEMs Delftia acidovorans SPH 1, a genome-scale metabolic model of Delftia acidovorans SPH 1. It holds 3 reactions and 5 genes.
The model file names no subsystems; reactions are grouped by the subsystem or pathway that their identifiers have in BiGG, VMH, KEGG or MetaCyc, so a group may be only a fragment of its pathway.

1. Alcohol dehydrogenase  glycerol  NADP, EC 1.1.1.72
   D-Glyceraldehyde + H+ + NADPH → Glycerol + NADP+  (cytosol)
   Genes: WP_012205849.1

2. Dihydroxyacetone kinase, EC 2.7.1.29
   ATP + Dihydroxyacetone → ADP + Dihydroxyacetone phosphate + H+  (cytosol)
   Genes: WP_012206377.1

3. D-Glyceraldehyde dehydrogenase, EC 1.2.1.3
   D-Glyceraldehyde + H2O + NAD+ → (R)-Glycerate + 2 H+ + NADH  (cytosol)
   Genes: WP_012202892.1 or WP_012207447.1 or WP_085930563.1